1262839.0 (lanl/friendlyNets): Porphyrin and chlorophyll metabolism
Organism: Clostridium sp. CAG:780
14 reactions and 1 gene.
The model file names no subsystems; reactions are grouped by the subsystem or pathway that their identifiers have in BiGG, VMH, KEGG or MetaCyc, so a group may be only a fragment of its pathway.

1. L-Glutamate:tRNA(Glu) ligase (AMP-forming), EC 6.1.1.17, 6.1.1.24
   tRNA-Glu + ATP + L-Glutamate → L-Glutamyl-tRNA-Glu + PPi + AMP + H+  (cytosol)
   Genes: CCZ18838.1 or CCZ18838.1

2. 5-aminolevulinate hydro-lyase (adding 5-aminolevulinate and cyclizing; porphobilinogen-forming), EC 4.2.1.24
   2 5-Aminolevulinate → 2 H2O + H+ + Porphobilinogen  (cytosol)

3. porphobilinogen:(4-[2-carboxyethyl]-3-[carboxymethyl]pyrrol-2-yl)methyltransferase (hydrolysing), EC 2.5.1.61, 4.3.1.8
   4 Porphobilinogen + H2O → Hydroxymethylbilane + 4 NH3  (cytosol)

4. Hydroxymethylbilane hydro-lyase(cyclizing), EC 4.2.1.75
   Hydroxymethylbilane → UroporphyrinogenIII + H2O  (cytosol)

5. S-Adenosyl-L-methionine:uroporphyrin-III C-methyltransferase, EC 2.1.1.107
   2 S-Adenosyl-L-methionine + UroporphyrinogenIII → 2 S-Adenosyl-homocysteine + H+ + Precorrin 2  (cytosol)

6. S-Adenosyl-L-methionine:uroporphyrin-III C-methyltransferase, EC 1.3.1.76
   Precorrin 2 + NAD → Sirohydrochlorin + NADH + 2 H+  (cytosol)

7. S-Adenosyl-L-methionine:uroporphyrin-III C-methyltransferase, EC 4.99.1.4
   Sirohydrochlorin + Fe2+ → 2 H+ + Siroheme  (cytosol)

8. ATP:cobinamide Cobeta-adenosyltransferase, EC 2.5.1.17
   ATP + H+ + Cobinamide → Triphosphate + Adenosyl cobinamide  (cytosol)

9. Adenosyl cobinamide kinase, EC 2.7.1.156
   Adenosyl cobinamide + ATP → Adenosyl cobinamide phosphate + ADP + H+  (cytosol)

10. Adenosyl cobinamide phosphate guanyltransferase, EC 2.7.7.62
   GTP + Adenosyl cobinamide phosphate → Adenosylcobinamide-GDP + PPi + H+  (cytosol)

11. Adenosylcobalamin 5'-phosphate synthase, EC 2.7.8.26
   alpha-Ribazole + Adenosylcobinamide-GDP → H+ + GMP + Calomide  (cytosol)

12. Nicotinate-nucleotide:dimethylbenzimidazole phospho-D-ribosyltransferase, EC 2.4.2.21
   Nicotinate ribonucleotide + Dimethylbenzimidazole → H+ + Niacin + alpha-Ribazole 5'-phosphate  (cytosol)

13. alpha-ribazole 5-phosphate phosphatase, EC 3.1.3.73
   alpha-Ribazole 5'-phosphate + H2O → alpha-Ribazole + Phosphate  (cytosol)

14. 7(1)-hydroxychlorophyll-a:NAD+ oxidoreductase, EC 1.1.1.294
   NAD + 7(1)-Hydroxychlorophyll a → NADH + H+ + Chlorophyll b  (cytosol)